Ubiquinone and other terpenoid-quinone biosynthesis in Saccharomyces cerevisiae S288C
Subsystem of The Consensus Genome-Scale Metabolic Model of Yeast (hongzhonglu/digital_cell_course), a genome-scale metabolic model of Saccharomyces cerevisiae S288C. It holds 7 reactions and 8 genes.

- 4-hydroxybenzoyl-CoA + H2O -> 4-hydroxybenzoate + CoA + H+ in the mitochondrion. 4-hydroxybenzoate formation, no gene assigned. PMID 11583838.
- 4-hydroxybenzoate + hexaprenyl diphosphate -> 3-hexaprenyl-4-hydroxybenzoic acid + diphosphate in the mitochondrion. hydroxybenzoate octaprenyltransferase (EC 2.5.1.39), encoded by COQ2.
- geranylgeranyl diphosphate + isopentenyl diphosphate -> diphosphate + pentaprenyl diphosphate in the cytoplasm. geranylgeranyltranstransferase, no gene assigned. PMID 15792955.
- 2-hexaprenyl-6-methoxy-3-methyl-1,4-benzoquinone + H+ + NADH + oxygen -> 2-hexaprenyl-5-hydroxy-6-methoxy-3-methyl-1,4-benzoquinone + H2O + NAD in the mitochondrion. quinone oxidoreductase (EC 1.14.13.-, 2.1.1.114, 2.1.1.201, 2.1.1.64, 2.7.-.-), encoded by COQ4 and COQ6 and COQ9 and COQ5 and COQ3 and CAT5.
- 2-hexaprenyl-5-hydroxy-6-methoxy-3-methyl-1,4-benzoquinone + H+ + S-adenosyl-L-methionine -> S-adenosyl-L-homocysteine + ubiquinol-6 in the mitochondrion. hexaprenyldihydroxybenzoate methyltransferase (EC 1.14.13.-, 2.1.1.114, 2.1.1.201, 2.1.1.64, 2.7.-.-), encoded by COQ4 and COQ6 and COQ9 and COQ5 and COQ3 and CAT5.
- chorismate -> 4-hydroxybenzoate + pyruvate in the cytoplasm. chorismate pyruvate lyase, no gene assigned.
- H+ + NADPH + 2 quinone <-> NADP(+) + 2 1,4-benzosemiquinone in the cytoplasm. NADPH2:quinone oxidoreductase (EC 1.6.5.5), encoded by ZTA1. added after new annotation (PR #142)